Path2Models BMID000000140778: Fructose and mannose metabolism
Organism: Treponema pallidum subsp. pertenue (strain Gauthier)
9 reactions and 5 genes.
The model assigns no subsystems; reactions are grouped by the KEGG pathway of their KEGG reaction, so a group may be only a fragment of its pathway. Arrows are two-way because the pipeline did not curate directions.

1. D-fructose-1,6-bisphosphate D-glyceraldehyde-3-phosphate-lyase (glycerone-phosphate-forming) (MNXR2184_i), EC 4.1.2.13
   D-fructofuranose 1,6-bisphosphate(4-) <-> D-glyceraldehyde 3-phosphate + glycerone phosphate  (intracellular)
   Genes: TPEGAU_0662

2. D-glyceraldehyde-3-phosphate aldose-ketose-isomerase (MNXR5115_i), EC 5.3.1.1
   glycerone phosphate <-> D-glyceraldehyde 3-phosphate  (intracellular)
   Genes: TPEGAU_0537

3. D-Fructose 1-phosphate D-glyceraldehyde-3-phosphate-lyase (MNXR2185_i), EC 4.1.2.13
   D-glyceraldehyde + glycerone phosphate <-> D-fructofuranose 1-phosphate(2-)  (intracellular)
   Genes: TPEGAU_0662

4. ATP:D-fructose-6-phosphate 1-phosphotransferase (MNXR39694_i), EC 2.7.1.11
   H(+) + D-fructofuranose 1,6-bisphosphate(4-) + ADP <-> ATP + beta-D-fructofuranose 6-phosphate(2-)  (intracellular)
   Genes: TPEGAU_0108

5. ATP:D-fructose 6-phosphotransferase (MNXR35952_i), EC 2.7.1.1, 2.7.1.4
   H(+) + ADP + beta-D-fructofuranose 6-phosphate(2-) <-> beta-D-fructofuranose + ATP  (intracellular)
   Genes: TPEGAU_0505

6. diphosphate:D-fructose-6-phosphate 1-phosphotransferase (MNXR39690_i), EC 2.7.1.90
   H(+) + D-fructofuranose 1,6-bisphosphate(4-) + phosphate <-> diphosphate(3-) + beta-D-fructofuranose 6-phosphate(2-)  (intracellular)
   Genes: TPEGAU_0542 or TPEGAU_0108

7. D-Fructose-1,6-bisphosphate 1-phosphohydrolase (MNXR39683_i), EC 3.1.3.11
   H2O + D-fructofuranose 1,6-bisphosphate(4-) <-> beta-D-fructofuranose 6-phosphate(2-) + phosphate  (intracellular)
   Genes: TPEGAU_0108

8. ATP:D-mannose 6-phosphotransferase (MNXR2949_i), EC 2.7.1.1, 2.7.1.7
   H(+) + D-mannopyranose 6-phosphate(2-) + ADP <-> D-mannopyranose + ATP  (intracellular)
   Genes: TPEGAU_0505

9. Protein-N(pai)-phosphohistidine:sugar N(pai)-phosphotransferase (MNXR15097_i), EC 2.7.1.69
   2 H(+) + D-mannopyranose 6-phosphate(2-) + Protein histidine <-> D-mannopyranose + Protein N(pi)-phospho-L-histidine  (intracellular)
   Genes: TPEGAU_0505

Genes: TPEGAU_0662, TPEGAU_0537, TPEGAU_0108, TPEGAU_0505, TPEGAU_0542